One subsystem of S1SBMLmodel (MolecularBioinformatics/NAD-GSMM), a genome-scale metabolic model of Homo sapiens: 6 reactions and 7 genes.

reaction | equation | compartment | EC | gene rule | PMID
ME2m (S)-Malate + NADP+ --> Pyruvate + CO2 + NADPH + H+ | (S)-Malate + NADP → CO2 + NADPH + Pyruvate | unknownCompartment2 | 1.1.1.40 | ME3 | -
PCm ATP + Pyruvate + HCO3- --> ADP + Orthophosphate + Oxaloacetate | ATP + HCO3- + Pyruvate → ADP + H + Oxaloacetate + Orthophosphate | unknownCompartment2 | 6.4.1.1 | PC | -
r0081 L-Alanine + 2-Oxoglutarate --> Pyruvate + L-Glutamate | 2-Oxoglutarate + L-Alanine ⇌ L-Glutamate + Pyruvate | unknownCompartment2 | 2.6.1.2 | GPT2 | -
ME1m (S)-malate + NAD+ = pyruvate + CO(2) + NADH. | (S)-Malate + NAD → CO2 + NADH + Pyruvate | unknownCompartment2 | 1.1.1.38 | ME2 | -
ACITLm MitoCore ATP + Citrate + CoA --> ADP + Orthophosphate + Acetyl-CoA + Oxaloacetate | ATP + Citrate + CoA → Acetyl-CoA + ADP + Oxaloacetate + Orthophosphate | unknownCompartment2 | 2.3.3.8 | ACLY | -
ADK1m ATP + AMP --> 2 ADP | AMP + ATP ⇌ 2 ADP | unknownCompartment2 | 2.7.4.3 | AK2 or AK3 | -

Genes: PC, ME3, ME2, GPT2, ACLY, AK2, AK3

Subsystem: TCA cycle periphery